One subsystem of Eggerthella_lenta_DSM15644 (turnbaughlab/2022_Elenta_metabolicReconstructions), a genome-scale metabolic model of Eggerthella lenta: 6 reactions and 16 genes.

- Coproporphyrinogen III + 2 H+ + O2 -> 2 CO2 + 2 H2O + Protoporphyrinogen IX in the cytosol. Coproporphyrinogen Oxidase (O2 Required) (EC 1.3.3.3), encoded by Eggerthella_lenta_DSM15644.CDS.2153 or Eggerthella_lenta_DSM15644.CDS.2153_CDS or Eggerthella_lenta_DSM15644.CDS.1607 or Eggerthella_lenta_DSM15644.CDS.1607_CDS or Eggerthella_lenta_DSM15644.CDS.1669_CDS or Eggerthella_lenta_DSM15644.CDS.1669.
- Fe2+ + Protoporphyrin -> 2 H+ + Protoheme in the cytosol. Ferrochelatase, Cytosol, encoded by Eggerthella_lenta_DSM15644.CDS.387 or Eggerthella_lenta_DSM15644.CDS.387_CDS.
- L-Glutamate 1-semialdehyde <-> 5-Amino-4-oxopentanoate in the cytosol. glutamate-1-semialdehyde aminotransferase (EC 5.4.3.8), encoded by Eggerthella_lenta_DSM15644.CDS.2342_CDS or Eggerthella_lenta_DSM15644.CDS.2342.
- 2 5-Amino-4-oxopentanoate -> 2 H2O + H+ + Porphobilinogen in the cytosol. Porphobilinogen Synthase (EC 4.2.1.24), encoded by Eggerthella_lenta_DSM15644.CDS.2344_CDS or Eggerthella_lenta_DSM15644.CDS.2344.
- H2O + 4 Porphobilinogen -> Hydroxymethylbilane + 4 Ammonium in the cytosol. Hydroxymethylbilane Synthase (EC 2.5.1.61, 4.3.1.8), encoded by Eggerthella_lenta_DSM15644.CDS.2347_CDS or Eggerthella_lenta_DSM15644.CDS.2347.
- Hydroxymethylbilane -> H2O + Uroporphyrinogen III in the cytosol. Uroporphyrinogen-Iii Synthase (EC 4.2.1.75), encoded by Eggerthella_lenta_DSM15644.CDS.2346 or Eggerthella_lenta_DSM15644.CDS.2346_CDS.

Subsystem: Heme synthesis